# Cardiolipin Biosynthesis CL(i-13:0/i-13:0/18:2(9Z,11Z)/a-13:0) (SMP0057208, PW058129)

Organism: Homo sapiens
Category: Disease

## Description
Cardiolipin (CL) is an important component of the inner mitochondrial membrane where it constitutes about 20% of the total lipid composition. It is essential for the optimal function of numerous enzymes that are involved in mitochondrial energy metabolism. (Wikipedia) Cardiolipin biosynthesis occurs mainly in the mitochondria, but there also exists an alternative synthesis route for CDP-diacylglycerol that takes place in the endoplasmic reticulum. This second route may supplement this pathway. All membrane-localized enzymes are coloured dark green in the image. First, dihydroxyacetone phosphate (or glycerone phosphate) from glycolysis is used by the cytosolic enzyme glycerol-3-phosphate dehydrogenase [NAD(+)] to synthesize sn-glycerol 3-phosphate. Second, the mitochondrial outer membrane enzyme glycerol-3-phosphate acyltransferase esterifies an acyl-group to the sn-1 position of sn-glycerol 3-phosphate to form 1-acyl-sn-glycerol 3-phosphate (lysophosphatidic acid or LPA). Third, the enzyme 1-acyl-sn-glycerol-3-phosphate acyltransferase converts LPA into phosphatidic acid (PA or 1,2-diacyl-sn-glycerol 3-phosphate) by esterifying an acyl-group to the sn-2 position of the glycerol backbone. PA is then transferred to the inner mitochondrial membrane to continue cardiolipin synthesis. Fourth, magnesium-dependent phosphatidate cytidylyltransferase catalyzes the conversion of PA into CDP-diacylglycerol. Fifth, CDP-diacylglycerol--glycerol-3-phosphate 3-phosphatidyltransferase synthesizes phosphatidylglycerophosphate (PGP). Sixth, phosphatidylglycerophosphatase and protein-tyrosine phosphatase dephosphorylates PGP to form phosphatidylglycerol (PG). Last, cardiolipin synthase catalyzes the synthesis of cardiolipin by transferring a phosphatidyl group from a second CDP-diacylglycerol to PG. It requires a divalent metal cation cofactor. Newly synthesized cardiolipins undergo remodeling, a process carried out by the enzyme tafazzin. A mutated tafazzin gene disrupts this post-synthetic remodeling and causes Barth syndrome (BTHS), an X-linked human disease (PMID: 16973164). BTHS patients seem to lack acyl specificity and consequently, many potential cardiolipin species can exist (PMID: 16226238).

## Proteins
Phosphatidate cytidylyltransferase 2 (CDS2, O95674); Cardiolipin synthase (CRLS1, Q9UJA2); CDP-diacylglycerol--glycerol-3-phosphate 3-phosphatidyltransferase, mitochondrial (PGS1, Q32NB8); Glycerol-3-phosphate acyltransferase 1, mitochondrial (GPAM, Q9HCL2); Glycerol-3-phosphate dehydrogenase [NAD(+)], cytoplasmic (GPD1, P21695); Phosphatidylglycerophosphatase and protein-tyrosine phosphatase 1 (PTPMT1, Q8WUK0); 1-acyl-sn-glycerol-3-phosphate acyltransferase epsilon (AGPAT5, Q9NUQ2)

## Metabolites
CDP-DG(18:2(9Z,11Z)/a-13:0); CDP-DG(i-13:0/i-13:0); CL(i-13:0/i-13:0/18:2(9Z,11Z)/a-13:0); Coenzyme A; Cytidine monophosphate; Cytidine triphosphate; Dihydroxyacetone phosphate; Glycerol 3-phosphate; Hydrogen Ion; Isotridecanoyl-CoA; LPA(i-13:0/0:0); NAD; NADH; PA(i-13:0/i-13:0); PG(i-13:0/i-13:0); PGP(i-13:0/i-13:0); Phosphate; Pyrophosphate; Water

## Steps
1. NADH + Dihydroxyacetone phosphate + Hydrogen Ion => NAD + Glycerol 3-phosphate; catalysed by Glycerol-3-phosphate dehydrogenase [NAD(+)], cytoplasmic (GPD1)
2. Isotridecanoyl-CoA + Glycerol 3-phosphate => Coenzyme A + LPA(i-13:0/0:0); catalysed by Glycerol-3-phosphate acyltransferase 1, mitochondrial (GPAM)
3. LPA(i-13:0/0:0) + Isotridecanoyl-CoA => Coenzyme A + PA(i-13:0/i-13:0); catalysed by 1-acyl-sn-glycerol-3-phosphate acyltransferase epsilon (AGPAT5)
4. Cytidine triphosphate + PA(i-13:0/i-13:0) => CDP-DG(i-13:0/i-13:0) + Pyrophosphate; catalysed by Phosphatidate cytidylyltransferase 2 (CDS2); EC 2.7.7.41
5. CDP-DG(i-13:0/i-13:0) + Glycerol 3-phosphate => Cytidine monophosphate + PGP(i-13:0/i-13:0); catalysed by CDP-diacylglycerol--glycerol-3-phosphate 3-phosphatidyltransferase, mitochondrial (PGS1); EC 2.7.8.5
6. Water + PGP(i-13:0/i-13:0) => Phosphate + PG(i-13:0/i-13:0); catalysed by Phosphatidylglycerophosphatase and protein-tyrosine phosphatase 1 (PTPMT1)
7. CDP-DG(18:2(9Z,11Z)/a-13:0) + PG(i-13:0/i-13:0) => Cytidine monophosphate + CL(i-13:0/i-13:0/18:2(9Z,11Z)/a-13:0); catalysed by Cardiolipin synthase (CRLS1)

## Linked pathways
Glycolysis via Dihydroxyacetone phosphate

## References
PMID 16678169, PMID 21173190, PMID 22409430, PMID 18238778, PMID 16460752, PMID 24549054, PMID 7772607, PMID 14702039, PMID 17974005